NAD salvage pathway II (PNC IV cycle) in an organism or community that the file does not name
Subsystem of UTI89 (PaulineGHG/aucomana), a genome-scale metabolic model of an organism or community that the file does not name. It holds 4 reactions and 3 genes.

- NAD+ + H2O => β-nicotinamide D-ribonucleotide + AMP + 2 H+ in the cytosol. NADH pyrophosphatase, encoded by UTI89_C3823.
- ATP + H+ + β-nicotinate D-ribonucleotide => nicotinate adenine dinucleotide + diphosphate in the cytosol. nicotinate-nucleotide adenylyltransferase, encoded by UTI89_C0642.
- ATP + L-glutamine + nicotinate adenine dinucleotide + H2O => H+ + L-glutamate + AMP + diphosphate + NAD+ in the cytosol. NH(3)-dependent NAD(+) synthetase, encoded by UTI89_C1934.
- nicotinate adenine dinucleotide + ammonium + ATP => H+ + AMP + diphosphate + NAD+ in the cytosol. NH(3)-dependent NAD(+) synthetase, encoded by UTI89_C1934.